Alternate Carbon Metabolism in an organism or community that the file does not name
Subsystem of SRR9275076.asm1 (Gibbons-Lab/2021_microbiome_course_data), a genome-scale metabolic model of an organism or community that the file does not name. It holds 98 reactions and 64 genes.
The model file names no subsystems; reactions are grouped by the subsystem or pathway that their identifiers have in BiGG, VMH, KEGG or MetaCyc, so a group may be only a fragment of its pathway.

reaction | equation | compartment | EC | gene rule | PMID
12PPDt: S-Propane-1,2-diol facilitated transport | (S)-Propane-1,2-diol [extracellular space] <-> (S)-Propane-1,2-diol [cytosol] | several | - | k141_32_32 | -
LCARS: Lacaldehyde reductase (S-propane-1,2-diol forming) | H+ + L-Lactaldehyde + NADH <-> (S)-Propane-1,2-diol + NAD+ | cytosol | 1.1.1.77 | k141_37_426 | -
2DDARAA: 2-dehydro-3-deoxy-D-arabinonate Aldolase | 2-dehydro-3-deoxy-D-arabinonate <-> Glycolaldehyde + Pyruvate | cytosol | - | k141_7_8 | -
2DGLCNRx: 2-dehydro-D-gluconate reductase (NADH) | 2-Dehydro-D-gluconate + H+ + NADH -> D-Gluconate + NAD+ | cytosol | - | k141_25_243 | -
GNK: Gluconokinase | ATP + D-Gluconate -> 6-Phospho-D-gluconate + ADP + H+ | cytosol | 2.7.1.12 | k141_37_233 | -
GNP: Phosphogluconate phosphatase | 6-Phospho-D-gluconate + H2O -> D-Gluconate + Phosphate | cytosol | - | k141_25_183 or k141_31_25 | -
2DGLCNRy: 2-dehydro-D-gluconate reductase (NADPH) | 2-Dehydro-D-gluconate + H+ + NADPH -> D-Gluconate + NADP+ | cytosol | 1.1.1.215 | k141_25_243 | -
AAMYLpp: Alpha-amylase (periplasm) | 1,4-alpha-D-glucan -> Maltohexaose | periplasm | - | k141_31_52 or k141_5_1 | -
AB6PGH: Arbutin 6-phosphate glucohydrolase | Arbutin 6-phosphate + H2O -> D-Glucose 6-phosphate + Hydroquinone | cytosol | 3.2.1.86 | k141_37_97 | -
PGMT: Phosphoglucomutase | D-Glucose 1-phosphate <-> D-Glucose 6-phosphate | cytosol | 5.4.2.2, 5.4.2.5, 5.4.2.8 | k141_25_183 or k141_31_25 or k141_37_398 or k141_7_5 | -
ACM6PH: N-acetylmuramate 6-phosphate hydrolase | N-acetylmuramate 6-phosphate + H2O -> N-Acetyl-D-glucosamine 6-phosphate + D-Lactate | cytosol | 4.2.1.126 | - | -
AMANAPEr: N-acetylmannosamine 6-phosphate epimerase | N-Acetyl-D-mannosamine 6-phosphate <-> N-Acetyl-D-glucosamine 6-phosphate | cytosol | 5.1.3.9 | - | -
ADNUC: Adenosine hydrolase | Adenosine + H2O -> Adenine + D-Ribose | cytosol | 3.2.2.1, 3.2.2.7, 3.2.2.8 | k141_27_217 | -
RBK: Ribokinase | ATP + D-Ribose -> ADP + H+ + Alpha-D-Ribose 5-phosphate | cytosol | 2.7.1.15 | k141_32_25 | -
PPM: Phosphopentomutase | Alpha-D-Ribose 1-phosphate <-> Alpha-D-Ribose 5-phosphate | cytosol | 5.4.2.2, 5.4.2.7 | k141_37_398 or k141_7_5 | -
R5PP: Ribose 5-phosphate phosphatase | H2O + Alpha-D-Ribose 5-phosphate -> Phosphate + D-Ribose | cytosol | - | k141_25_183 or k141_27_22 or k141_37_489 | -
ALCD1: Alcohol dehydrogenase (methanol) | Methanol + NAD+ <-> Formaldehyde + H+ + NADH | cytosol | 1.1.1.244 | k141_37_426 | -
ALCD19: Alcohol dehydrogenase (glycerol) | D-Glyceraldehyde + H+ + NADH <-> Glycerol + NAD+ | cytosol | 1.1.1.21, 1.1.1.72 | k141_37_352 or k141_37_426 | -
ALCD4: Alcohol dehydrogenase (butanol) | Butanol + NAD+ <-> Butanal + H+ + NADH | cytosol | 1.1.1.- | k141_37_352 or k141_37_426 | -
ALDD4: Aldehyde dehydrogenase (butanal, NAD) | Butanal + H2O + NAD+ -> Butyrate (n-C4:0) + 2 H+ + NADH | cytosol | - | - | -
BUTCT: Acetyl-CoA:butyrate-CoA transferase | Acetyl-CoA + Butyrate (n-C4:0) -> Acetate + Butanoyl-CoA | cytosol | 2.8.3.8 | - | -
ALDD19xr: Aldehyde dehydrogenase (phenylacetaldehyde, NAD) | H2O + NAD+ + Phenylacetaldehyde <-> 2 H+ + NADH + Phenylacetic acid | cytosol | 1.2.1.39, 1.2.1.5 | - | -
AMANK: N-acetyl-D-mannosamine kinase | N-Acetyl-D-mannosamine + ATP -> N-Acetyl-D-mannosamine 6-phosphate + ADP + H+ | cytosol | 2.7.1.60 | k141_37_457 or k141_37_471 or k141_3_9 | -
ARAI: L-arabinose isomerase | L-Arabinose <-> L-Ribulose | cytosol | 5.3.1.4, 5.3.1.5 | k141_32_88 | -
RBK_L1: L-ribulokinase (L-ribulose) | ATP + L-Ribulose -> ADP + H+ + L-Ribulose 5-phosphate | cytosol | 2.7.1.16 | k141_32_86 | -
RBP4E: L-ribulose-phosphate 4-epimerase | L-Ribulose 5-phosphate <-> D-Xylulose 5-phosphate | cytosol | 5.1.3.4 | k141_22_143 or k141_32_87 | -
ASCBPL: L-ascorbate 6-phosphate lactonase | L-ascorbate-6-phosphate + H2O -> 3-keto-L-gulonate-6-phosphate + H+ | cytosol | 3.1.1.- | - | -
KG6PDC: 3-keto-L-gulonate 6-phosphate decarboxylase | 3-keto-L-gulonate-6-phosphate + H+ -> CO2 + L-Xylulose 5-phosphate | cytosol | 4.1.1.85 | - | -
X5PL3E: L-xylulose 5-phosphate 3-epimerase | L-Xylulose 5-phosphate -> L-Ribulose 5-phosphate | cytosol | 5.-.-.-, 5.1.3.22 | - | -
BGLA1: 6-phospho-beta-glucosidase | 6-Phospho-beta-D-glucosyl-(1,4)-D-glucose + H2O -> D-Glucose 6-phosphate + D-Glucose | cytosol | - | k141_30_37 or k141_37_97 | -
XYLI2: Xylose isomerase | D-Glucose <-> D-Fructose | cytosol | 5.3.1.5 | k141_37_445 | -
HEX7: Hexokinase (D-fructose:ATP) | ATP + D-Fructose -> ADP + D-Fructose 6-phosphate + H+ | cytosol | 2.7.1.1, 2.7.1.4 | k141_32_25 or k141_3_9 | -
F6PP: D-fructose 6-phosphate phosphatase | D-Fructose 6-phosphate + H2O -> D-Fructose + Phosphate | cytosol | - | k141_25_183 or k141_27_22 or k141_37_489 | -
M1PD: Mannitol-1-phosphate 5-dehydrogenase | D-Mannitol 1-phosphate + NAD+ <-> D-Fructose 6-phosphate + H+ + NADH | cytosol | 1.1.1.17 | - | -
MAN6PI: Mannose-6-phosphate isomerase | D-Mannose 6-phosphate <-> D-Fructose 6-phosphate | cytosol | 5.3.1.8 | k141_22_102 or k141_22_64 | -
SBTPD: Sorbitol-6-phosphate dehydrogenase | NAD+ + D-Sorbitol 6-phosphate <-> D-Fructose 6-phosphate + H+ + NADH | cytosol | 1.1.1.140 | - | -
CDGUNPD: 3,5-cyclic-nucleotide phosphodiesterase | Cyclic diguanosine monophosphate + H2O -> 5-Phosphoguanylyl(3->5)guanosine + H+ | cytosol | - | k141_11_59 or k141_32_99 | -
CYTDH: Cytidine hydrolase | Cytidine + H2O -> Cytosine + D-Ribose | cytosol | 3.2.2.3, 3.2.2.8 | k141_27_217 | -
DC6PH: Diacetylchitobiose-6-phosphate hydrolase | Diacetylchitobiose-6-phosphate + H2O -> N-Acetyl-D-glucosamine 6-phosphate + N-Acetyl-D-glucosamine | cytosol | - | - | -
DKGLCNR1: 2,5-diketo-D-gluconate reductase | 2,5-diketo-D-gluconate + H+ + NADPH -> 2-Dehydro-L-gulonate + NADP+ | cytosol | - | k141_27_194 or k141_32_97 | -
2DGULRx: 2-dehydro-L-gulonate reductase (NADH) | 2-Dehydro-L-gulonate + H+ + NADH -> L-Idonate + NAD+ | cytosol | - | k141_25_243 | -
IDOND: L-idonate 5-dehydrogenase | 5-Dehydro-D-gluconate + H+ + NADH <-> L-Idonate + NAD+ | cytosol | 1.1.1.264, 1.1.1.366 | - | -
2DGULRy: 2-dehydro-L-gulonate reductase (NADPH) | 2-Dehydro-L-gulonate + H+ + NADPH -> L-Idonate + NADP+ | cytosol | - | k141_25_243 | -
DKGLCNR2x: 2,5-diketo-D-gluconate reductase (NADH) | 2,5-diketo-D-gluconate + H+ + NADH -> 5-Dehydro-D-gluconate + NAD+ | cytosol | - | k141_25_243 | -
5DGLCNR: 5-dehydro-D-gluconate reductase | 5-Dehydro-D-gluconate + H+ + NADPH -> D-Gluconate + NADP+ | cytosol | 1.1.1.69 | k141_40_34 | -
DKGLCNR2y: 2,5-diketo-D-gluconate reductase (NADPH) | 2,5-diketo-D-gluconate + H+ + NADPH -> 5-Dehydro-D-gluconate + NADP+ | cytosol | 1.1.1.215 | k141_25_243 | -
DRBK: Deoxyribokinase | ATP + Deoxyribose -> 2-Deoxy-D-ribose 5-phosphate + ADP + H+ | cytosol | 2.7.1.15 | k141_32_25 | -
DRPA: Deoxyribose-phosphate aldolase | 2-Deoxy-D-ribose 5-phosphate -> Acetaldehyde + Glyceraldehyde 3-phosphate | cytosol | 4.1.2.4 | - | -
F1PP: D-fructose 1-phosphate phosphatase | D-Fructose 1-phosphate + H2O -> D-Fructose + Phosphate | cytosol | - | k141_25_183 or k141_27_22 | -
FCLPA: L-fuculose 1-phosphate aldolase | L-Fuculose 1-phosphate <-> Dihydroxyacetone phosphate + L-Lactaldehyde | cytosol | 4.1.2.17 | k141_32_87 | -
ALKP: Alkaline phosphatase | Dihydroxyacetone phosphate + H2O -> Dihydroxyacetone + Phosphate | cytosol | 3.1.3.1, 3.1.3.2 | k141_25_183 or k141_31_39 | -
DHAPT: Dihydroxyacetone phosphotransferase | Dihydroxyacetone + Phosphoenolpyruvate -> Dihydroxyacetone phosphate + Pyruvate | cytosol | 2.7.1.121 | k141_37_200 | -
G3PD2: Glycerol-3-phosphate dehydrogenase (NADP) | Glycerol 3-phosphate + NADP+ <-> Dihydroxyacetone phosphate + H+ + NADPH | cytosol | 1.1.1.94 | k141_37_219 | -
FFSD: Beta-fructofuranosidase | H2O + Sucrose 6-phosphate -> D-Fructose + D-Glucose 6-phosphate | cytosol | 3.2.1.26 | k141_27_202 | -
G2PPpp: Glycerol 2-phosphate phosphatase (periplasmic) | Glycerol 2-phosphate + H2O -> Glycerol + Phosphate | periplasm | 3.1.3.19 | k141_31_39 | -
G3PT: Glycerol-3-phosphatase | Glycerol 3-phosphate + H2O -> Glycerol + Phosphate | cytosol | 3.1.3.2, 3.1.3.21 | k141_37_489 | -
GALS3: A-galactosidase (melibiose) | H2O + Melibiose -> D-Galactose + D-Glucose | cytosol | 3.2.1.22 | k141_30_9 or k141_31_52 or k141_3_15 | -
GALKr: Galactokinase | ATP + D-Galactose <-> ADP + Alpha-D-Galactose 1-phosphate + H+ | cytosol | 2.7.1.6 | k141_3_17 | -
UGLT: UDPglucose--hexose-1-phosphate uridylyltransferase | Alpha-D-Galactose 1-phosphate + UDPglucose <-> D-Glucose 1-phosphate + UDPgalactose | cytosol | 2.7.7.12 | k141_3_18 | -
MLTP1: Maltodextrin phosphorylase (maltopentaose) | Maltopentaose + Phosphate <-> D-Glucose 1-phosphate + Maltotetraose | cytosol | 2.4.1.1 | k141_37_39 | -
MLTP2: Maltodextrin phosphorylase (maltohexaose) | Maltohexaose + Phosphate <-> D-Glucose 1-phosphate + Maltopentaose | cytosol | 2.4.1.1 | k141_37_39 | -
MLTP3: Maltodextrin phosphorylase (maltoheptaose) | Maltoheptaose + Phosphate <-> D-Glucose 1-phosphate + Maltohexaose | cytosol | 2.4.1.1 | k141_37_39 | -
AMALT4: Amylomaltase (maltohexaose) | Maltose + Maltohexaose -> D-Glucose + Maltoheptaose | cytosol | 2.4.1.25 | k141_31_53 or k141_37_344 | -
MLTG5: Maltodextrin glucosidase (maltoheptaose) | H2O + Maltoheptaose -> D-Glucose + Maltohexaose | cytosol | 3.2.1.20 | k141_30_4 or k141_31_52 or k141_3_15 | -
MLTG4: Maltodextrin glucosidase (maltohexaose) | H2O + Maltohexaose -> D-Glucose + Maltopentaose | cytosol | 3.2.1.20 | k141_30_4 or k141_31_52 or k141_3_15 | -
AMALT3: Amylomaltase (maltopentaose) | Maltose + Maltopentaose -> D-Glucose + Maltohexaose | cytosol | 2.4.1.25 | k141_31_53 or k141_37_344 | -
MLTG3: Maltodextrin glucosidase (maltopentaose) | H2O + Maltopentaose -> D-Glucose + Maltotetraose | cytosol | 3.2.1.20, 3.2.1.74 | k141_30_4 or k141_31_52 or k141_3_15 | -
AMALT2: Amylomaltase (maltotetraose) | Maltose + Maltotetraose -> D-Glucose + Maltopentaose | cytosol | 2.4.1.25 | k141_31_53 or k141_37_344 | -
MLTG2: Maltodextrin glucosidase (maltotetraose) | H2O + Maltotetraose -> D-Glucose + Maltotriose | cytosol | - | k141_30_4 or k141_31_52 or k141_3_15 | -
AMALT1: Amylomaltase (maltotriose) | Maltose + Maltotriose -> D-Glucose + Maltotetraose | cytosol | 2.4.1.25 | k141_31_53 or k141_37_344 | -
MLTG1: Maltodextrin glucosidase (maltotriose) | H2O + Maltotriose -> D-Glucose + Maltose | cytosol | 3.2.1.20 | k141_30_32 or k141_30_4 or k141_31_52 or k141_3_15 | -
MTI: Maltose trehalose isomerase | Trehalose <-> Maltose | cytosol | 5.4.99.16 | k141_30_4 or k141_31_52 or k141_31_54 | -
UDPG4E: UDPglucose 4-epimerase | UDPglucose <-> UDPgalactose | cytosol | 5.1.3.2 | k141_37_424 | -
GLTPD: Galactitol-1-phosphate dehydrogenase | Galactitol 1-phosphate + NAD+ <-> H+ + NADH + D-Tagatose 6-phosphate | cytosol | 1.1.1.251 | k141_37_348 | -
HPYRRx: Hydroxypyruvate reductase (NADH) | H+ + Hydroxypyruvate + NADH -> (R)-Glycerate + NAD+ | cytosol | 1.1.1.26, 1.1.1.29, 1.1.1.81 | k141_25_243 or k141_27_142 or k141_27_147 | -
HPYRRy: Hydroxypyruvate reductase (NADPH) | H+ + Hydroxypyruvate + NADPH -> (R)-Glycerate + NADP+ | cytosol | 1.1.1.79, 1.1.1.81 | k141_25_243 or k141_27_142 | -
HXCT: Acetyl-CoA:hexanoate-CoA transferase | Acetyl-CoA + Hexanoate (n-C6:0) -> Acetate + Hexanoyl-CoA (n-C6:0CoA) | cytosol | 2.8.3.8 | - | -
LACZ: B-galactosidase | H2O + Lactose -> D-Galactose + D-Glucose | cytosol | 3.2.1.108, 3.2.1.23 | k141_30_16 or k141_33_6 or k141_36_41 | -
LACZpp: B-galactosidase | H2O + Lactose -> D-Galactose + D-Glucose | periplasm | 3.2.1.108, 3.2.1.23 | k141_36_35 | -
MALDDH: Malate decarboxylating oxidoreductase (decarboxylating) | D-Malate + NAD+ -> CO2 + NADH + Pyruvate | cytosol | 1.1.1.83 | k141_4_23 | -
MBCOAi: 3-Methylbutanoyl-CoA:(acceptor) 2,3-oxidoreductase | FAD + Isovaleryl-CoA <-> 3-Methylbut-2-enoyl-CoA + FADH2 | cytosol | 1.3.8.4, 1.3.8.7, 1.3.99.10 | - | -
MCITD: 2-methylcitrate dehydratase | 2-Methylcitrate -> Cis-2-Methylaconitate + H2O | cytosol | 4.2.1.79 | - | -
MICITDr: 2-methylisocitrate dehydratase | Cis-2-Methylaconitate + H2O <-> Methylisocitrate | cytosol | 4.2.1.99 | k141_27_82 | -
MMCD: Methylmalonyl-CoA decarboxylase | H+ + (S)-Methylmalonyl-CoA -> CO2 + Propanoyl-CoA | cytosol | 4.1.1.41, 4.1.1.9 | k141_37_289 | -
PTA2: Phosphate acetyltransferase | Phosphate + Propanoyl-CoA -> CoA + Propanoyl phosphate | cytosol | 2.3.1.222, 2.3.1.8 | k141_22_35 | -
PPAKr: Propionate kinase | ADP + Propanoyl phosphate <-> ATP + Propionate (n-C3:0) | cytosol | 2.7.2.15 | k141_22_36 | -
OBTFL: 2-Oxobutanoate formate lyase | 2-Oxobutanoate + CoA -> Formate + Propanoyl-CoA | cytosol | 2.3.1.54 | k141_27_18 or k141_36_22 or (k141_27_17 and k141_27_18) | -
PGLYCP: Phosphoglycolate phosphatase | 2-Phosphoglycolate + H2O -> Glycolate + Phosphate | cytosol | 3.1.3.18 | k141_31_25 | -
PMANM: Phosphomannomutase | D-Mannose 1-phosphate <-> D-Mannose 6-phosphate | cytosol | 5.4.2.8 | k141_22_64 or k141_37_398 or k141_7_5 | -
MN6PP: Mannose 6-phosphate phosphatase | H2O + D-Mannose 6-phosphate -> D-Mannose + Phosphate | cytosol | - | k141_27_22 or k141_37_489 | -
PPDOy: Propane-1,2-diol:NADP+ 1-oxidoreductase | H+ + D-Lactaldehyde + NADPH -> (R)-Propane-1,2-diol + NADP+ | cytosol | 1.1.1 | k141_27_194 or k141_32_97 | -
R5PPpp: Ribose 5-phosphate phosphatase | H2O + Alpha-D-Ribose 5-phosphate -> Phosphate + D-Ribose | periplasm | - | k141_31_39 | -
RU5PP: Ribulose-5-Phosphate Phosphatase | H2O + D-Ribulose 5-phosphate -> Phosphate + D-Ribulose | cytosol | - | k141_25_183 | -
SUCR: Sucrose hydrolyzing enzyme | H2O + Sucrose -> D-Fructose + D-Glucose | cytosol | 2.4.1.10, 2.4.1.4, 2.4.1.9, 3.2.1.10, 3.2.1.20, 3.2.1.26, 3.2.1.48 | k141_27_202 or k141_30_4 | -
TRE6PH: Trehalose-6-phosphate hydrolase | H2O + Alpha,alpha'-Trehalose 6-phosphate -> D-Glucose 6-phosphate + D-Glucose | cytosol | 3.2.1.122, 3.2.1.93 | k141_30_4 | -
URIH: Uridine hydrolase | H2O + Uridine -> D-Ribose + Uracil | cytosol | 3.2.2.3 | k141_27_217 | -
XYLI1: Xylose isomerase | D-Xylose <-> D-Xylulose | cytosol | 5.3.1.5 | k141_37_445 | -
XYLK: Xylulokinase | ATP + D-Xylulose -> ADP + H+ + D-Xylulose 5-phosphate | cytosol | 2.7.1.17 | k141_32_86 or k141_37_456 | -

Genes: k141_32_32, k141_7_8, k141_25_243, k141_40_34, k141_31_52, k141_5_1, k141_37_97, k141_27_217, k141_37_426, k141_37_352, k141_25_183, k141_31_39, k141_31_53, k141_37_344, k141_37_457, k141_37_471, k141_3_9, k141_32_88, k141_30_37, k141_11_59, k141_32_99, k141_37_200, k141_27_194, k141_32_97, k141_32_25, k141_27_22, k141_37_489, k141_32_87, k141_27_202, k141_37_219, k141_3_17, k141_30_9, k141_3_15, k141_37_348, k141_37_233, k141_31_25, k141_27_142, k141_27_147, k141_30_16, k141_33_6, k141_36_41, k141_36_35, k141_4_23, k141_22_102, k141_22_64, k141_27_82, k141_30_32, k141_30_4, k141_37_39, k141_37_289, k141_31_54, k141_27_18, k141_36_22, k141_27_17, k141_37_398, k141_7_5, k141_22_36, k141_22_35, k141_32_86, k141_22_143, k141_37_424, k141_3_18, k141_37_445, k141_37_456